GCF_964248465.1 (pascalaldo/bigg_models_data), a genome-scale metabolic model of an organism or community that the file does not name: subsystems with one or two reactions
The model file names no subsystems; reactions are grouped by the subsystem or pathway that their identifiers have in BiGG, VMH, KEGG or MetaCyc, so a group may be only a fragment of its pathway.

Alternate Carbon
- H+ + L-Lactaldehyde + NADPH <-> 1,3-Propanediol + NADP+ in the cytosol. 1,3-propanediol dehydrogenase, encoded by CLOINNGCF_964248465_12725.

Fatty Acid Metabolism
- 2 trans 4 cis decadienoyl CoA + H+ + NADPH -> Trans-Dec-2-enoyl-CoA + NADP+ in the cytosol. 2 4 dienoyl CoA reductase, encoded by CLOINNGCF_964248465_08690.

Pantothenate and CoA biosynthesis
- 2-Dehydropantoate <-> 3-Methyl-2-oxobutanoate + Formaldehyde in the cytosol. 2-dehydropantoate formaldehyde-lyase (3-methyl-2-oxobutanoate-forming) (EC 2.1.2.11, 4.1.2.12), no gene assigned.

Aromatic Acid Breakdown
- 4-Hydroxyphenylacetaldehyde + H2O + NAD+ <-> 4-Hydroxyphenylacetate + 2 H+ + NADH in the cytosol. Aldehyde dehydrogenase  4 hydroxyphenylacetaldehyde  NAD (EC 1.2.1.53), encoded by CLOINNGCF_964248465_15305.

Energy Production and Conversion
- H2O + Salicin 6-phosphate <-> 2-(Hydroxymethyl)phenol + Beta D glucose 6 phosphate in the cytosol. Salicin 6-phosphate glucohydrolase, encoded by CLOINNGCF_964248465_04805.
- Glyceraldehyde 3-phosphate + NAD+ + Phosphate -> 3-Phospho-D-glyceroyl phosphate + NADH + H+ in the cytosol. Glyceraldehyde-3-phosphate dehydrogenase, encoded by CLOINNGCF_964248465_18125.

Alternate Carbon, Butanediol Metabolism
- R Acetoin + CoA + NAD+ -> Acetaldehyde + Acetyl-CoA + H+ + NADH in the cytosol. Acetoin dehydrogenase, encoded by CLOINNGCF_964248465_09570 or CLOINNGCF_964248465_16205.

aminophosphonate metabolism
- 2-Aminoethylphosphonate + Pyruvate -> Phosphonoacetaldehyde + L-Alanine + H+ in the cytosol. 2 aminoethylphosphonate pyruvate transaminase (EC 2.6.1.37), encoded by CLOINNGCF_964248465_11305.
- Phosphonoacetaldehyde + H2O -> Acetaldehyde + Phosphate in the cytosol. Phosphonoacetaldehyde hydrolase (EC 3.11.1.1), encoded by CLOINNGCF_964248465_11305.

Coenzymes and prosthetic groups
- 5-amino-1-(5-phospho-D-ribosyl)imidazole + H2O -> 4-Amino-5-hydroxymethyl-2-methylpyrimidine + Glycolaldehyde + 0.5 O2 + Phosphate in the cytosol. 4 amino 5 hydroxymethyl 2 methylpyrimidine synthetase, encoded by CLOINNGCF_964248465_07735.

Purine metabolism (De novo)
- 5-amino-1-(5-phospho-D-ribosyl)imidazole + ATP + CO2 + H2O -> 5-amino-1-(5-phospho-D-ribosyl)imidazole-4-carboxylate + ADP + 2 H+ + Phosphate in the cytosol. Phosphoribosylaminoimidazole carboxylase  ATP dependent, encoded by CLOINNGCF_964248465_05340.

IMP Biosynthesis
- 5-amino-1-(5-phospho-D-ribosyl)imidazole + CO2 <-> 5-amino-1-(5-phospho-D-ribosyl)imidazole-4-carboxylate + H+ in the cytosol. Phosphoribosylaminoimidazole carboxylase (EC 4.1.1.21), encoded by CLOINNGCF_964248465_05340.

Vitamin B12 and protoheme metabolism
- S-Adenosyl-L-methionine + 7 H+ + Uroporphyrinogen III -> S-Adenosyl-L-homocysteine + Precorrin-1 in the cytosol. SAMU3, encoded by CLOINNGCF_964248465_00545.
- S-Adenosyl-L-methionine + Precorrin-1 -> S-Adenosyl-L-homocysteine + Dihydrosirohydrochlorin + 8 H+ in the cytosol. ALMPC, encoded by CLOINNGCF_964248465_00545.

Cofactor and Prosthetic Group Biosynthesis, Pantothenate and CoA Biosynthesis
- ATP + H+ + Pantetheine 4'-phosphate -> Dephospho-CoA + Diphosphate in the cytosol. ATP:pantetheine-4'-phosphate adenylyltransferase (EC 2.7.7.3), encoded by CLOINNGCF_964248465_00440.

Aromatic Compound degradation
- ATP + Benzoate + CoA + 4 H+ -> AMP + Benzoyl-CoA + Diphosphate in the cytosol. Benzoate CoA ligase (EC 6.2.1.25), no gene assigned.
- CoA + 4 H+ + O-Succinylbenzoyl-CoA <-> Benzoyl-CoA + Succinyl-CoA in the cytosol. Benzoylsuccinyl-CoA thiolase, no gene assigned.

Lysine degradation
- Acetoacetate + Butanoyl-CoA -> Acetoacetyl-CoA + Butyrate (n-C4:0) in the cytosol. BUTCT2, no gene assigned.

ROS Detoxification
- 2 Hydrogen peroxide -> 2 H2O + O2 in the cytosol. Catalase (EC 1.11.1.21, 1.11.1.6), encoded by CLOINNGCF_964248465_21485.
- 2 H+ + 2 Superoxide anion -> Hydrogen peroxide + O2 in the cytosol. Superoxide dismutase (EC 1.15.1.1), encoded by CLOINNGCF_964248465_15930.

Alternate Carbon and Nitrogen source, Amines and Polyamines Metabolism
- Choline sulfate + H2O -> Choline + H+ + Sulfate in the cytosol. CHOLINE-SULFATASE-RXN (EC 3.1.6.6), encoded by CLOINNGCF_964248465_04335.
- Putrescine + Pyruvate -> 4-Aminobutanal + L-Alanine in the cytosol. Putrescine Transaminase  pyruvate, no gene assigned.

Folate biosynthesis
- Dihydroneopterin -> 2 Amino 4 hydroxy 6 hydroxymethyl 7 8 dihydropteridine + Glycolaldehyde in the cytosol. Dihydroneopterin aldolase, no gene assigned.
- 2 Amino 4 hydroxy 6 hydroxymethyl 7 8 dihydropteridine + 4-Aminobenzoate -> Dihydropteroate + H2O in the cytosol. Dihydropteroate synthase, no gene assigned.

Energy Metabolism
- FADH2 + Menaquinone 8 -> FAD + Menaquinol 8 in the cytosol. Menaquinone:FAD oxidoreductase, encoded by CLOINNGCF_964248465_12205.

Transport, solvent extrusion
- Formaldehyde [cytosol] + H+ [periplasm] -> Formaldehyde [periplasm] + H+ [cytosol]. Formaldehyde extrusion  pp, encoded by CLOINNGCF_964248465_12395.

Phosphate and sulfur
- Flavin mononucleotide reduced C17H21N4O9P + O2 + Sulfoacetate -> FMN C17H19N4O9P + Glyoxylate + H2O + H+ + Sulfite in the cytosol. FMN dependent monooxygenase  sulfoacetate, no gene assigned.

Iron uptake and metabolism
- 2 Citrate + Iron (Fe3+) <-> Fe(III)dicitrate in the cytosol. Ferric dicitrate chelation, spontaneous (no gene).
- Iron (Fe3+) + Pyoverdine P putida specific <-> Ferrypyoverdine P putida KT2440 specific in the extracellular space. Ferripyoverdine complex formation  P putida KT2440 specific, spontaneous (no gene).

Membrane bioenergetics
- FMN C17H19N4O9P + H+ + NADPH -> Flavin mononucleotide reduced C17H21N4O9P + NADP+ in the cytosol. FMN reductase  NADPH dependent, encoded by CLOINNGCF_964248465_05145.

Alternate Carbon source
- D Galactosamine C6H13NO5 [periplasm] + Phosphoenolpyruvate [cytosol] -> D Galactosamine 6 phosphate C6H14NO8P [cytosol] + Pyruvate [cytosol]. D Galactosamine transport via PEPPyr  periplasm, encoded by CLOINNGCF_964248465_10525 and CLOINNGCF_964248465_10530 and CLOINNGCF_964248465_18060.
- D Galactosamine 6 phosphate C6H14NO8P + H2O -> Ammonium + D-Tagatose 6-phosphate in the cytosol. N Acetyl D Galactosamine 6 phosphate isomerase (EC 5.3.1.-), encoded by CLOINNGCF_964248465_10520.

Putative Transporters
- 4-Aminobutanoate [cytosol] + L-Glutamate [extracellular space] <-> 4-Aminobutanoate [extracellular space] + L-Glutamate [cytosol]. 4-aminobutyrate/glutamate antiport, encoded by CLOINNGCF_964248465_13050.

Glyoxylate Metabolism
- ATP + (R)-Glycerate -> 3-Phospho-D-glycerate + ADP + H+ in the cytosol. Glycerate kinase (EC 2.7.1.31), encoded by CLOINNGCF_964248465_09385 or CLOINNGCF_964248465_09830.
- Glyoxylate + H+ + NADH -> Glycolate + NAD+ in the cytosol. Glycolate dehydrogenase (NAD) (EC 1.1.1.26, 1.1.1.29, 1.1.1.79), encoded by CLOINNGCF_964248465_10405.

Glutathione metabolism
- Reduced glutathione + H2O -> Cys Gly + L-Glutamate in the cytosol. Glutathione hydralase (periplasmic) (EC 3.4.19.13), encoded by CLOINNGCF_964248465_10235.

Nitrite metabolism
- 2 H+ + Hydroxylamine + NADH <-> H2O + NAD+ + Ammonium in the cytosol. Hydroxylamine reductase (EC 1.7.1.10, 1.7.99.1), encoded by CLOINNGCF_964248465_02705.
- Reduced ferredoxin + 2 H+ + Nitrate -> Oxidized ferredoxin + H2O + Nitrite in the cytosol. NAR_syn_2, no gene assigned.

Glyoxylate and dicarboxylate metabolism
- (R)-3-Hydroxybutyryl-CoA <-> Crotonoyl-CoA + H2O in the cytosol. (3R)-3-Hydroxybutanoyl-CoA hydro-lyase (EC 4.2.1.55), encoded by CLOINNGCF_964248465_12195.

Citrate cycle (TCA cycle)
- Isocitrate + NAD+ <-> 2-Oxoglutarate + CO2 + NADH in the cytosol. Isocitrate dehydrogenase (NAD) (EC 1.1.1.286, 1.1.1.41), encoded by CLOINNGCF_964248465_15830.

Amino acid metabolism: Valine, Leucine and Isoleucine biosynthesis
- (S)-2-Aceto-2-hydroxybutanoate -> (R)-3-Hydroxy-3-methyl-2-oxopentanoate in the cytosol. Ketol-acid reductoisomerase, encoded by CLOINNGCF_964248465_12035.
- (R)-3-Hydroxy-3-methyl-2-oxopentanoate + H+ + NADPH -> (R)-2,3-Dihydroxy-3-methylpentanoate + NADP+ in the cytosol. Ketol-acid reductoisomerase, (R)-2,3-Dihydroxy-3-methylpentanoate forming, encoded by CLOINNGCF_964248465_12035.

Fatty acid synthesis
- Acetyl-CoA + 22 H+ + 8 Malonyl CoA + 15 NADPH -> 8 CO2 + 9 CoA + 7 H2O + 15 NADP+ + Octadecenoate (n-C18:1) in the cytosol. B-ketoacyl synthetase (n-C18:1), encoded by (CLOINNGCF_964248465_03705 and CLOINNGCF_964248465_03710 and CLOINNGCF_964248465_03715) or (CLOINNGCF_964248465_03700 and CLOINNGCF_964248465_03705 and CLOINNGCF_964248465_03710 and CLOINNGCF_964248465_03715).

Terpenoid backbone biosynthesis
- 2-C-methyl-D-erythritol 2,4-cyclodiphosphate + Reduced ferredoxin + H+ <-> Oxidized ferredoxin + 1-hydroxy-2-methyl-2-(E)-butenyl 4-diphosphate + H2O in the cytosol. MECDPDH4E, encoded by CLOINNGCF_964248465_01710.

Methylglyoxal Metabolism
- Dihydroxyacetone phosphate -> Methylglyoxal + Phosphate in the cytosol. Methylglyoxal synthase (EC 4.2.3.3), spontaneous (no gene).

Inositol phosphate metabolism
- D-Glucose 6-phosphate -> 1D-myo-Inositol 1-phosphate in the cytosol. Myo Inositol 1 phosphate synthase (EC 5.5.1.4), no gene assigned.

Inositol Metabolism
- CoA + Malonate semialdehyde + NAD+ -> Acetyl-CoA + CO2 + NADH in the cytosol. Methylmalonate-semialdehyde dehydrogenase (malonic semialdehyde) (EC 1.2.1.18, 1.2.1.27), no gene assigned.

Mannitol Metabolism
- D-Mannitol + NAD+ -> D-Fructose + H+ + NADH in the cytosol. Mannitol dehydrogenase (fructose) (EC 1.1.1.11, 1.1.1.67), encoded by CLOINNGCF_964248465_04790.
- D-Mannitol + NAD+ <-> H+ + D-Mannose + NADH in the cytosol. Mannitol dehydrogenase (EC 1.1.1.255), encoded by CLOINNGCF_964248465_04790.

Sulfur metabolism
- Methanethiol + 3 H2O + 3 NADP+ <-> 4 H+ + Methanesulfonate + 3 NADPH in the cytosol. Metanesulfonate reductase  NADPH2 (EC 1.8.2.2), no gene assigned.

Cofactor biosynthesis: Folate biosynthesis
- 2 H+ + 5,10-Methylenetetrahydrofolate + NADPH -> 5-Methyltetrahydrofolate + NADP+ in the cytosol. 5, 10 methylenetetrahydrofolate reductase NADPH (EC 1.5.1.20), encoded by CLOINNGCF_964248465_16910.

beta-Alanine metabolism
- L-Carnosine + H2O -> Beta-Alanine + L-Histidine in the cytosol. Nalpha-(beta-alanyl)-L-histidine hydrolase IR, encoded by CLOINNGCF_964248465_19715.

Other
- H+ + Ammonia <-> Ammonium in the cytosol. Ammomnium proton dissociation, spontaneous (no gene).

Biomass and maintenance functions
- ATP + H2O -> ADP + H+ + Phosphate in the cytosol. Nucleoside-triphosphatase (ATP) (EC 3.6.1.15, 3.6.1.3, 3.6.1.5, 3.6.1.8, 3.6.3.1, 3.6.3.10, 3.6.3.11, 3.6.3.12, 3.6.3.14, 3.6.3.15, 3.6.3.16, 3.6.3.17, 3.6.3.18, 3.6.3.19, 3.6.3.2, 3.6.3.20, 3.6.3.21, 3.6.3.22, 3.6.3.23, 3.6.3.24, 3.6.3.25, 3.6.3.26, 3.6.3.27, 3.6.3.28, 3.6.3.29, 3.6.3.3, 3.6.3.30, 3.6.3.31, 3.6.3.32, 3.6.3.33, 3.6.3.34, 3.6.3.35, 3.6.3.36, 3.6.3.37, 3.6.3.38, 3.6.3.39, 3.6.3.4, 3.6.3.40, 3.6.3.41, 3.6.3.42, 3.6.3.43, 3.6.3.44, 3.6.3.46, 3.6.3.47, 3.6.3.48, 3.6.3.49, 3.6.3.5, 3.6.3.50, 3.6.3.51, 3.6.3.52, 3.6.3.53, 3.6.3.54, 3.6.3.6, 3.6.3.7, 3.6.3.8, 3.6.3.9, 3.6.4.1, 3.6.4.10, 3.6.4.11, 3.6.4.12, 3.6.4.13, 3.6.4.2, 3.6.4.3, 3.6.4.4, 3.6.4.5, 3.6.4.6, 3.6.4.7, 3.6.4.8, 3.6.4.9), encoded by CLOINNGCF_964248465_20895.
- ATP + H2O -> ADP + H+ + Phosphate in the cytosol. ATP maintenance requirement (EC 3.6.1.15, 3.6.1.3, 3.6.1.5), no gene assigned.

Nitrogen metabolism
- 5 H+ + 3 NADPH + Nitrite -> 2 H2O + 3 NADP+ + Ammonium in the cytosol. Nitrite Reductase (NADPH) (EC 1.7.1.4), encoded by CLOINNGCF_964248465_01620.

TCA cycle
- ATP + Bicarbonate + Pyruvate -> ADP + H+ + Oxaloacetate + Phosphate in the cytosol. Pyruvate carboxylase (EC 6.4.1.1), encoded by CLOINNGCF_964248465_19910.

Vitamins and Cofactor Biosynthesis
- D-4'-Phosphopantothenate + CTP + L-Cysteine -> N-((R)-4-Phosphopantothenoyl)-L-cysteine + CDP + H+ + Phosphate in the cytosol. Phosphopantothenate-cysteine ligase (EC 6.3.2.5), encoded by CLOINNGCF_964248465_03795.

CoA Biosynthesis
- D-4'-Phosphopantothenate + ATP + L-Cysteine -> N-((R)-4-Phosphopantothenoyl)-L-cysteine + AMP + H+ + Diphosphate in the cytosol. 4'-Phosphopantothenate:L-cysteine ligase (EC 6.3.2.5), encoded by CLOINNGCF_964248465_03795.

Translation
- Alpha-D-Ribose 5-phosphate + Uracil -> H2O + Pseudouridine 5 phosphate in the cytosol. Pseudouridylate synthase, encoded by CLOINNGCF_964248465_18815.

Raffinose Metabolism
- H2O + Raffinose -> D-Fructose + Melibiose in the cytosol. Raffinose hydrolyzing enzyme (EC 3.2.1.26), encoded by CLOINNGCF_964248465_04590.

Alanine, aspartate and glutamate metabolism
- Pyruvate + L-Serine -> L-Alanine + Hydroxypyruvate in the cytosol. Serine-pyruvate aminotransferase (EC 2.6.1.51), encoded by CLOINNGCF_964248465_15145.

Thiamine metabolism
- H2O + Thiamin monophosphate -> Phosphate + Thiamin in the cytosol. Thiamin phosphatase (EC 3.1.3.2), no gene assigned.

Tryptophan metabolism
- 2-Oxoglutarate + L-Tryptophan <-> L-Glutamate + Indolepyruvate in the cytosol. Tryptophan transaminase (EC 2.6.1.27), encoded by CLOINNGCF_964248465_02895.

Aminosugar metabolism
- H2O + UDP-N-acetyl-D-glucosamine <-> N-Acetyl-D-mannosamine + H+ + UDP in the cytosol. UDP-N-acetyl-D-glucosamine 2-epimerase (Hydrolysis) (EC 3.2.1.183, 5.1.3.14, 5.1.3.7), encoded by CLOINNGCF_964248465_19395.
- UDP-N-acetyl-D-glucosamine <-> UDP-N-acetyl-D-galactosamine in the cytosol. UDP-N-acetylglucosamine 4-epimerase (EC 5.1.3.2, 5.1.3.7), encoded by CLOINNGCF_964248465_19395.

Amino sugar and nucleotide sugar metabolism
- H+ + NADH + UDP-N-acetyl-3-O-(1-carboxyvinyl)-D-glucosamine -> NAD+ + UDP-N-acetylmuramate in the cytosol. UAGHD, encoded by CLOINNGCF_964248465_12330.

Channel-type facilitator
- Zinc [extracellular space] -> Zinc [cytosol]. Cation Diffusion Facilitator (Cdf) Tcdb:2.A.4.2.3, encoded by CLOINNGCF_964248465_09405 or CLOINNGCF_964248465_12110 or CLOINNGCF_964248465_17980.